One carbon pool by folate in Tropheryma whipplei str. Twist
Subsystem of Tropheryma whipplei str. Twist (ModelSEED/ProjectNotebooks), a genome-scale metabolic model of Tropheryma whipplei str. Twist. It holds 5 reactions and 3 genes.
The model file names no subsystems; reactions are grouped by the subsystem or pathway that their identifiers have in BiGG, VMH, KEGG or MetaCyc, so a group may be only a fragment of its pathway.

- 5-Formyltetrahydrofolate + ATP -> ADP + 5-10-Methenyltetrahydrofolate + Phosphate in the cytosol. 5-Formyltetrahydrofolate cyclo-ligase (ADP-forming) (EC 6.3.3.2), encoded by peg_667.
- NADP + 5-10-Methylenetetrahydrofolate <-> NADPH + 5-10-Methenyltetrahydrofolate in the cytosol. 5,10-methylenetetrahydrofolate:NADP+ oxidoreductase (EC 1.5.1.5), encoded by peg_634.
- 5-10-Methenyltetrahydrofolate + H2O <-> 10-Formyltetrahydrofolate + H+ in the cytosol. 5,10-Methenyltetrahydrofolate 5-hydrolase(decyclizing) (EC 3.5.4.9), encoded by peg_634.
- Tetrahydrofolate + NADP <-> Dihydrofolate + NADPH + H+ in the cytosol. 5,6,7,8-Tetrahydrofolate:NADP+ oxidoreductase (EC 1.5.1.3), encoded by GAP.
- 5-Methyltetrahydrofolate + NAD <-> NADH + 5-10-Methylenetetrahydrofolate + H+ in the cytosol. 5-methyltetrahydrofolate:NAD+ oxidoreductase (EC 1.5.1.20), encoded by GAP.

Genes: peg_634, peg_667, GAP